Model Exported from COBRA Toolbox (hongzhonglu/yeast_GEM_multi_omics_analysis): Terpenoid backbone biosynthesis
Organism: Saccharomyces cerevisiae S288C
22 reactions and 12 genes.

reaction | equation | compartment | EC | gene rule | PMID
r_0281: cis-prenyltransferase step 01 | farnesyl diphosphate + isopentenyl diphosphate → diphosphate + geranylgeranyl diphosphate | cytoplasm | - | RER2 or SRT1 | -
r_0283: cis-prenyltransferase step 03 | isopentenyl diphosphate + pentaprenyl diphosphate → diphosphate + hexaprenyl diphosphate | cytoplasm | - | RER2 or SRT1 | -
r_0284: cis-prenyltransferase step 04 | hexaprenyl diphosphate + isopentenyl diphosphate → diphosphate + heptaprenyl diphosphate | cytoplasm | - | RER2 or SRT1 | -
r_0285: cis-prenyltransferase step 05 | heptaprenyl diphosphate + isopentenyl diphosphate → diphosphate + octaprenyl diphosphate | cytoplasm | - | RER2 or SRT1 | -
r_0286: cis-prenyltransferase step 06 | isopentenyl diphosphate + octaprenyl diphosphate → diphosphate + nonaprenyl diphosphate | cytoplasm | - | RER2 or SRT1 | -
r_0287: cis-prenyltransferase step 07 | isopentenyl diphosphate + nonaprenyl diphosphate → decaprenyl diphosphate + diphosphate | cytoplasm | - | RER2 or SRT1 | -
r_0288: cis-prenyltransferase step 08 | decaprenyl diphosphate + isopentenyl diphosphate → diphosphate + undecaprenyl diphosphate | cytoplasm | - | RER2 or SRT1 | -
r_0289: cis-prenyltransferase step 09 | isopentenyl diphosphate + undecaprenyl diphosphate → diphosphate + dodecaprenyl diphosphate | cytoplasm | - | RER2 or SRT1 | -
r_0290: cis-prenyltransferase step 10 | dodecaprenyl diphosphate + isopentenyl diphosphate → diphosphate + tridecaprenyl diphosphate | cytoplasm | - | RER2 or SRT1 | -
r_0291: cis-prenyltransferase step 11 | isopentenyl diphosphate + tridecaprenyl diphosphate → diphosphate + tetradecaprenyl diphosphate | cytoplasm | - | RER2 or SRT1 | -
r_0292: cis-prenyltransferase step 12 | isopentenyl diphosphate + tetradecaprenyl diphosphate → diphosphate + pentadecaprenyl diphosphate | cytoplasm | - | RER2 or SRT1 | -
r_0293: cis-prenyltransferase step 13 | isopentenyl diphosphate + pentadecaprenyl diphosphate → diphosphate + hexadecaprenyl diphosphate | cytoplasm | - | RER2 or SRT1 | -
r_0558: hydroxymethylglutaryl CoA reductase | 3-hydroxy-3-methylglutaryl-CoA + 2 H+ + 2 NADPH → (R)-mevalonate + coenzyme A + 2 NADP(+) | cytoplasm | - | HMG2 or HMG1 | -
r_0736: mevalonate kinase (ctp) | (R)-mevalonate + CTP → (R)-5-phosphomevalonic acid + CDP + H+ | cytoplasm | - | ERG12 | -
r_0904: phosphomevalonate kinase | (R)-5-phosphomevalonic acid + ATP → (R)-5-diphosphomevalonic acid + ADP | cytoplasm | - | ERG8 | -
r_0739: mevalonate pyrophoshate decarboxylase | (R)-5-diphosphomevalonic acid + ATP → ADP + carbon dioxide + isopentenyl diphosphate + phosphate | cytoplasm | - | MVD1 | -
r_0355: dimethylallyltranstransferase | isopentenyl diphosphate + prenyl diphosphate(3-) → diphosphate + geranyl diphosphate | cytoplasm | - | ERG20 | -
r_0462: geranyltranstransferase | geranyl diphosphate + isopentenyl diphosphate → farnesyl diphosphate + diphosphate | cytoplasm | - | ERG20 | -
r_0667: isopentenyl-diphosphate D-isomerase | isopentenyl diphosphate ⇌ prenyl diphosphate(3-) | cytoplasm | - | IDI1 | -
r_0560: hydroxymethylglutaryl CoA synthase | acetoacetyl-CoA + acetyl-CoA + H2O → 3-hydroxy-3-methylglutaryl-CoA + coenzyme A + H+ | cytoplasm | - | ERG13 | -
r_1047: trans-pentaprenyltranstransferase | isopentenyl diphosphate + pentaprenyl diphosphate → diphosphate + hexaprenyl diphosphate | cytoplasm | - | COQ1 | -
r_4233: S-Adenosyl-L-methionine:protein-C-terminal-S-farnesyl-L-cysteine O-methyltransferase | S-adenosyl-L-methionine + Protein C-terminal S-farnesyl-L-cysteine ⇌ S-adenosyl-L-homocysteine + Protein C-terminal S-farnesyl-L-cysteine methyl ester | cytoplasm | - | STE14 | -